model (nauvalrajwaa/GSMM_builder): Transport, ABC system
Organism: Escherichia coli str. K-12 substr. MG1655
5 reactions and 5 genes.
The model file names no subsystems; reactions are grouped by the subsystem or pathway that their identifiers have in BiGG, VMH, KEGG or MetaCyc, so a group may be only a fragment of its pathway.

1. L Alaninylglutamate  LalaLglu  transport via ABC system  periplasm
   L-alanine-L-glutamate [periplasm] + ATP [cytosol] + H2O [cytosol] -> L-alanine-L-glutamate [cytosol] + ADP [cytosol] + H+ [cytosol] + Phosphate [cytosol]
   Genes: (sapF and sapC and sapB) or (ybaE and sapF and sapC and sapB)

2. L Glycinilglycine  Gly Gly  transport via ABC system  periplasm
   ATP [cytosol] + Glycylglycine [periplasm] + H2O [cytosol] -> ADP [cytosol] + Glycylglycine [cytosol] + H+ [cytosol] + Phosphate [cytosol]
   Genes: (sapF and sapC and sapB) or (ybaE and sapF and sapC and sapB)

3. L leucylleucine  leuleu  transport via ABC system  periplasm
   ATP [cytosol] + H2O [cytosol] + Leucylleucine [periplasm] -> ADP [cytosol] + H+ [cytosol] + Leucylleucine [cytosol] + Phosphate [cytosol]
   Genes: (sapF and sapC and sapB) or (ybaE and sapF and sapC and sapB)

4. Phenylacetaldehyde transport via ABC system  periplasm
   ATP [cytosol] + H2O [cytosol] + Phenylacetaldehyde [periplasm] -> ADP [cytosol] + H+ [cytosol] + Phenylacetaldehyde [cytosol] + Phosphate [cytosol]
   Genes: mdlA

5. Phenyl ethylamine transport via ABC system  periplasm
   ATP [cytosol] + H2O [cytosol] + Phenethylamine [periplasm] -> ADP [cytosol] + H+ [cytosol] + Phenethylamine [cytosol] + Phosphate [cytosol]
   Genes: mdlA

Genes: sapF, sapC, sapB, ybaE, mdlA